bsubtilis (hollowjellyfish0405/GEM-Analysis-gapseq-AlphaGEM-Zebrafish): 9-cis, 11-trans-octadecadienoyl-CoA degradation (isomerase-dependent, yeast)
Organism: an organism or community that the file does not name
24 reactions and 4 genes.

1. Succinyl-CoA:acetyl-CoA C-acyltransferase, EC 2.3.1.9, 2.3.1.16
   CoA + 3-Oxoadipyl-CoA -> Acetyl-CoA + Succinyl-CoA  (cytosol)
   Genes: (sp_O32177_O32177 and sp_P45855_P45855) or sp_O07618_O07618

2. acetyl-CoA:propanoyl-CoA 2-C-acetyltransferase, EC 2.3.1.9, 2.3.1.16
   Acetyl-CoA + Propionyl-CoA <-> CoA + 2-Methylacetoacetyl-CoA  (cytosol)
   Genes: (sp_O32177_O32177 and sp_P45855_P45855) or sp_O07618_O07618

3. butanoyl-CoA:acetyl-CoA C-butanoyltransferase, EC 2.3.1.9, 2.3.1.16
   Acetyl-CoA + Butyryl-CoA <-> CoA + 3-Oxohexanoyl-CoA  (cytosol)
   Genes: (sp_O32177_O32177 and sp_P45855_P45855) or sp_O07618_O07618

4. Octanoyl-CoA:acetyl-CoA C-acyltransferase, EC 2.3.1.9, 2.3.1.16
   Acetyl-CoA + Octanoyl-CoA <-> CoA + 3-Oxodecanoyl-CoA  (cytosol)
   Genes: (sp_O32177_O32177 and sp_P45855_P45855) or sp_O07618_O07618

5. myristoyl-CoA:acetylCoA C-myristoyltransferase, EC 2.3.1.9, 2.3.1.16
   Acetyl-CoA + Myristoyl-CoA <-> CoA + 3-Oxopalmitoyl-CoA  (cytosol)
   Genes: (sp_O32177_O32177 and sp_P45855_P45855) or sp_O07618_O07618

6. Decanoyl-CoA:acetyl-CoA C-acyltransferase, EC 2.3.1.9, 2.3.1.16
   Acetyl-CoA + Decanoyl-CoA <-> CoA + 3-Oxododecanoyl-CoA  (cytosol)
   Genes: (sp_O32177_O32177 and sp_P45855_P45855) or sp_O07618_O07618

7. Hexanoyl-CoA:acetyl-CoA C-acyltransferase, EC 2.3.1.9, 2.3.1.16
   Acetyl-CoA + Hexanoyl-CoA <-> CoA + 3-Oxooctanoyl-CoA  (cytosol)
   Genes: (sp_O32177_O32177 and sp_P45855_P45855) or sp_O07618_O07618

8. rxn03796, EC 2.3.1.9, 2.3.1.16
   CoA + Benzoyl acetyl-CoA <-> H+ + Acetyl-CoA + Benzoyl-CoA  (cytosol)
   Genes: (sp_O32177_O32177 and sp_P45855_P45855) or sp_O07618_O07618

9. Acyl-CoA:acetyl-CoA C-acyltransferase, EC 2.3.1.9, 2.3.1.16
   Acetyl-CoA + Acyl-CoA <-> CoA + 3-Oxoacyl-CoA  (cytosol)
   Genes: (sp_O32177_O32177 and sp_P45855_P45855) or sp_O07618_O07618

10. Lauroyl-CoA:acetyl-CoA C-acyltransferase, EC 2.3.1.9, 2.3.1.16
   Acetyl-CoA + Lauroyl-CoA <-> CoA + 3-Oxotetradecanoyl-CoA  (cytosol)
   Genes: (sp_O32177_O32177 and sp_P45855_P45855) or sp_O07618_O07618

11. rxn07681, EC 2.3.1.9, 2.3.1.16
   Acetyl-CoA + OPC6-CoA <-> CoA + 3-Oxo-OPC8-CoA  (cytosol)
   Genes: (sp_O32177_O32177 and sp_P45855_P45855) or sp_O07618_O07618

12. rxn07685, EC 2.3.1.9, 2.3.1.16
   Acetyl-CoA + OPC4-CoA <-> CoA + 3-Oxo-OPC6-CoA  (cytosol)
   Genes: (sp_O32177_O32177 and sp_P45855_P45855) or sp_O07618_O07618

13. rxn07689, EC 2.3.1.9, 2.3.1.16
   Acetyl-CoA + (+)-7-Isojasmonic acid CoA <-> CoA + 3-Oxo-OPC4-CoA  (cytosol)
   Genes: (sp_O32177_O32177 and sp_P45855_P45855) or sp_O07618_O07618

14. rxn07727, EC 2.3.1.9, 2.3.1.16
   Acetyl-CoA + (4Z,7Z,10Z,13Z,16Z,19Z)-Docosahexaenoyl-CoA <-> CoA + (6Z,9Z,12Z,15Z,18Z,21Z)-3-Oxotetracosahexa-6,9,12,15,18,21-enoyl-CoA  (cytosol)
   Genes: (sp_O32177_O32177 and sp_P45855_P45855) or sp_O07618_O07618

15. rxn07743, EC 2.3.1.9, 2.3.1.16
   Acetyl-CoA + (4Z,7Z,10Z,13Z,16Z)-Docosapentaenoyl-CoA <-> CoA + (6Z,9Z,12Z,15Z,18Z)-3-Oxotetracosapenta-6,9,12,15,18-enoyl-CoA  (cytosol)
   Genes: (sp_O32177_O32177 and sp_P45855_P45855) or sp_O07618_O07618

16. 7-methyl-3-oxo-6-octenoyl-CoA:acetyl-CoA C-acyltransferase, EC 2.3.1.9, 2.3.1.16
   CoA + 7-Methyl-3-oxo-6-octenoyl-CoA <-> Acetyl-CoA + 5-Methylhex-4-enoyl-CoA  (cytosol)
   Genes: (sp_O32177_O32177 and sp_P45855_P45855) or sp_O07618_O07618

17. 3-methylcrotonyl-CoA:acetyl-CoA C-acyltransferase, EC 2.3.1.9, 2.3.1.16
   CoA + 5-Methyl-3-oxo-4-hexenoyl-CoA <-> H+ + Acetyl-CoA + Dimethylacryloyl-CoA  (cytosol)
   Genes: (sp_O32177_O32177 and sp_P45855_P45855) or sp_O07618_O07618

18. 3-cis-Dodecenoyl-CoA delta3-cis-delta2-trans-isomerase, EC 5.3.3.8
   (3Z)-Dodecenoyl-CoA <-> H+ + (2E)-Dodecenoyl-CoA  (cytosol)
   Genes: sp_O32178_O32178

19. cis,cis-3,6-Dodecadienoyl-CoA delta3-cis-delta2-trans-isomerase, EC 5.3.3.8
   cis,cis-3,6-Dodecadienoyl-CoA <-> trans,cis-Lauro-2,6-dienoyl-CoA  (cytosol)
   Genes: sp_O32178_O32178

20. acetyl-CoA C-acyltransferase, putative / 3-ketoacyl-CoA thiolase, putative, EC 2.3.1.9, 2.3.1.16
   CoA + 3alpha,7alpha-Dihydroxy-5beta-24-oxocholestanoyl-CoA -> Propionyl-CoA + Chenodeoxyglycocholoyl-CoA  (cytosol)
   Genes: (sp_O32177_O32177 and sp_P45855_P45855) or sp_O07618_O07618

21. hexadecenoyl-coa cis-trans isomerization, EC 5.3.3.8
   Hexadecenoyl-CoA -> H+ + (2E)-Hexadecenoyl-CoA  (cytosol)
   Genes: sp_O32178_O32178

22. 3-ketoacyl-CoA thiolase, EC 2.3.1.9, 2.3.1.16
   CoA + 3-Oxostearoyl-CoA -> H+ + Acetyl-CoA + Palmitoyl-CoA  (cytosol)
   Genes: (sp_O32177_O32177 and sp_P45855_P45855) or sp_O07618_O07618

23. Octadecenoyl-coa cis-trans isomerization, EC 5.3.3.8
   Octadecenoyl-CoA -> (2E)-Octadecenoyl-CoA  (cytosol)
   Genes: sp_O32178_O32178

24. tetradecenoyl-coa cis-trans isomerization, EC 5.3.3.8
   Tetradecenoyl-CoA -> H+ + (2E)-Tetradecenoyl-CoA  (cytosol)
   Genes: sp_O32178_O32178

Genes: sp_O32177_O32177, sp_P45855_P45855, sp_O07618_O07618, sp_O32178_O32178